SRR9222247.asm1 (Gibbons-Lab/2021_microbiome_course_data): Energy Production and Conversion
Organism: an organism or community that the file does not name
3 reactions and 3 genes.
The model file names no subsystems; reactions are grouped by the subsystem or pathway that their identifiers have in BiGG, VMH, KEGG or MetaCyc, so a group may be only a fragment of its pathway.

1. Salicin 6-phosphate glucohydrolase (6PHBG2)
   H2O + Salicin 6-phosphate <-> 2-(Hydroxymethyl)phenol + Beta D glucose 6 phosphate  (cytosol)
   Genes: k79_56_105

2. Glyceraldehyde-3-phosphate dehydrogenase (GAPD_1)
   Glyceraldehyde 3-phosphate + NAD+ + Phosphate -> 3-Phospho-D-glyceroyl phosphate + NADH + H+  (cytosol)
   Genes: k79_75_85

3. Phosphofructokinase (s7p) (PFK_4)
   ATP + Sedoheptulose 7-phosphate -> ADP + Sedoheptulose 1,7-bisphosphate + H+  (cytosol)
   Genes: k79_71_84